Arachidonic acid metabolism in Acinetobacter baumannii (strain ACICU)
Subsystem of Path2Models BMID000000140255, a genome-scale metabolic model of Acinetobacter baumannii (strain ACICU). It holds 4 reactions and 5 genes.
The model assigns no subsystems; reactions are grouped by the KEGG pathway of their KEGG reaction, so a group may be only a fragment of its pathway. Arrows are two-way because the pipeline did not curate directions.

- 15(S)-HPETE(1-) + 2 glutathione <-> glutathione disulfide(2-) + H2O + 15(S)-HETE(1-) in the intracellular. Glutathione: 15-HPETE oxidoreductase (EC 1.11.1.9), encoded by ACICU_00182 or ACICU_01508.
- 2 glutathione + 5(S)-HPTE <-> glutathione disulfide(2-) + H2O + 5-hydroxy-6E,8Z,11Z,14Z-icosatetraenoate in the intracellular. Glutathione: 5-HPETE oxidoreductase (EC 1.11.1.9), encoded by ACICU_00182 or ACICU_01508.
- arachidonate + 1-acylglycerophosphocholine <-> a 1,2-diacyl-sn-glycero-3-phosphocholine + H2O in the intracellular. Phosphatidylcholine 2-acylhydrolase (EC 3.1.1.4), encoded by ACICU_02030.
- H(+) + an L-amino acid + leukotriene C4 <-> 5-L-glutamyl amino acid + leukotriene D4 in the intracellular. (5-Glutamyl)-peptide:amino-acid 5-glutamyltransferase (EC 2.3.2.2), encoded by ACICU_00861 or MetaCyc_GI27_894_MONOMER.

Genes: ACICU_00182, ACICU_01508, ACICU_02030, ACICU_00861, MetaCyc_GI27_894_MONOMER